One subsystem of BL (cumbof/muODE), a genome-scale metabolic model of an organism or community that the file does not name: 5 reactions and 2 genes.

1. 3-aminopropanal:NAD+ oxidoreductase, EC 1.2.1.3
   2 H+ + NADH + beta-Alanine <=> H2O + NAD + 3-Aminopropanal  (cytosol)
   Genes: CP001095_1_2300
   KEGG R00904; MetaNetX MNXR95748

2. putrescine:2-oxoglutarate aminotransferase, EC 2.6.1.82
   2-Oxoglutarate + Putrescine => L-Glutamate + 4-Aminobutanal  (cytosol)
   Genes: CP001095_1_1940
   KEGG R01155; MetaNetX MNXR103337

3. 5-Aminopentanoate:2-oxoglutarate aminotransferase, EC 2.6.1.48
   2-Oxoglutarate + 5-Aminopentanoate <=> L-Glutamate + 5-Oxopentanoate  (cytosol)
   Genes: CP001095_1_1940
   KEGG R02274; MetaNetX MNXR95904

4. 4-aminobutanal:NAD+ 1-oxidoreductase, EC 1.2.1.3
   H2O + NAD + 4-Aminobutanal => 2 H+ + NADH + GABA  (cytosol)
   Genes: CP001095_1_2300
   KEGG R02549; MetaNetX MNXR95191

5. rxn05118, EC 2.6.1.82
   4-Aminobutanal <=> H2O + 1-Pyrroline  (cytosol)
   Genes: CP001095_1_1940
   KEGG R07408; MetaNetX MNXR103470

Genes: CP001095_1_2300, CP001095_1_1940

Subsystem: L-lysine degradation X